One subsystem of AGORA2 Enterococcus faecium UAA949, a genome-scale metabolic model of Enterococcus faecium UAA949, version 2.01: 3 reactions and 1 gene.

reaction | equation | compartment | EC | gene rule | PMID
Myo-Inositol 1-Phosphatase | H2O + 1D-myo-inositol 1-phosphate(2-) => myo-inositol + phosphate | cytosol | 3.1.3.25 | UK9_RS06390 | -
Myo-Inositol 3-Phosphatase | H2O + 1D-myo-inositol 3-phosphate(2-) => myo-inositol + phosphate | cytosol | 3.1.3.25 | UK9_RS06390 | -
Myo-Inositol 4-Phosphatase | H2O + 1D-myo-inositol 4-phosphate(2-) => myo-inositol + phosphate | cytosol | 3.1.3.25 | UK9_RS06390 | -

Subsystem: Inositol phosphate metabolism